Tetrahydrobiopterin metabolism in Streptococcus dysgalactiae subsp equisimilis RE378
Subsystem of AGORA2 Streptococcus dysgalactiae subsp equisimilis RE378, a genome-scale metabolic model of Streptococcus dysgalactiae subsp equisimilis RE378, version 2.01. It holds 4 reactions and 4 genes.

- GTP + Water -> 7,8-dihydroneopterin 3-triphosphate(4-) + Formate + proton in the cytosol. GTP Cyclohydrolase I (EC 3.5.4.16), encoded by 617121.3.883_1.peg.
- 4a-hydroxytetrahydrobiopterin -> 6,7-dihydrobiopterin + Water in the cytosol. Tetrahydrobiopterin-4A-Carbinolamine Dehydratase, encoded by WP_015016832.1.
- 6,7-dihydrobiopterin + proton + Nicotinamide adenine dinucleotide - reduced -> Nicotinamide adenine dinucleotide + 5,6,7,8-tetrahydrobiopterin in the cytosol. 6, 7-Dihydropteridine Reductase (EC 1.5.1.34), encoded by GGS_RS02735 or GGS_RS05705.
- 6,7-dihydrobiopterin + proton + Nicotinamide adenine dinucleotide phosphate - reduced -> Nicotinamide adenine dinucleotide phosphate + 5,6,7,8-tetrahydrobiopterin in the cytosol. NADPH:6, 7-Dihydropteridine Oxidoreductase Ec:1.5.1.34, encoded by GGS_RS05705 or GGS_RS02735.